gluconeogenesis III in Turicimonas muris
Subsystem of YL45 (AGStecher/OMM12-Resource), a genome-scale metabolic model of Turicimonas muris. It holds 19 reactions and 9 genes.

1. (S)-malate:NAD+ oxidoreductase, EC 1.1.1.37
   NAD + L-Malate ⇌ H+ + NADH + Oxaloacetate  (cytosol)
   Genes: QQQ96646_1
   KEGG R00342; MetaNetX MNXR101439

2. 2-phospho-D-glycerate hydro-lyase (phosphoenolpyruvate-forming), EC 4.2.1.11
   2-Phospho-D-glycerate ⇌ H2O + Phosphoenolpyruvate  (cytosol)
   Genes: QQQ96706_1
   KEGG R00658; MetaNetX MNXR97932

3. D-Fructose-1,6-bisphosphate 1-phosphohydrolase, EC 3.1.3.11
   H2O + D-fructose-1,6-bisphosphate → Phosphate + D-fructose-6-phosphate  (cytosol)
   Genes: QQQ97471_1
   KEGG R00762; MetaNetX MNXR106670

4. D-glucose-6-phosphate aldose-ketose-isomerase, EC 5.3.1.9
   D-glucose-6-phosphate ⇌ D-fructose-6-phosphate  (cytosol)
   Genes: QQQ97634_1
   KEGG R00771; MetaNetX MNXR106678

5. beta-D-Glucose 6-phosphate ketol-isomerase, EC 5.3.1.9
   beta-D-Glucose 6-phosphate ⇌ D-fructose-6-phosphate  (cytosol)
   Genes: QQQ97634_1

6. D-fructose-1,6-bisphosphate D-glyceraldehyde-3-phosphate-lyase (glycerone-phosphate-forming), EC 4.1.2.13, 4.1.2.7
   D-fructose-1,6-bisphosphate ⇌ Glycerone-phosphate + Glyceraldehyde3-phosphate  (cytosol)
   Genes: QQQ96304_1
   KEGG R01068; MetaNetX MNXR99459

7. D-glyceraldehyde-3-phosphate aldose-ketose-isomerase, EC 5.3.1.1
   Glyceraldehyde3-phosphate ⇌ Glycerone-phosphate  (cytosol)
   Genes: QQQ96803_1
   KEGG R01015; MetaNetX MNXR104918

8. Sedoheptulose 1,7-bisphosphate D-glyceraldehyde-3-phosphate-lyase, EC 4.1.2.13, 4.1.2.7
   Sedoheptulose 1,7-bisphosphate ⇌ Glycerone-phosphate + D-Erythrose4-phosphate  (cytosol)
   Genes: QQQ96304_1
   KEGG R01829; MetaNetX MNXR99461

9. D-Fructose 1-phosphate D-glyceraldehyde-3-phosphate-lyase, EC 4.1.2.13, 4.1.2.7
   D-fructose-1-phosphate ⇌ Glycerone-phosphate + D-Glyceraldehyde  (cytosol)
   Genes: QQQ96304_1
   KEGG R02568; MetaNetX MNXR99460

10. beta-D-fructose-1,6-bisphosphate D-glyceraldehyde-3-phosphate-lyase (glycerone-phosphate-forming), EC 4.1.2.13, 4.1.2.7
   1,6-di-O-phosphonato-beta-D-fructofuranose ⇌ Glycerone-phosphate + Glyceraldehyde3-phosphate  (cytosol)
   Genes: QQQ96304_1

11. D-Glyceraldehyde-3-phosphate:NAD+ oxidoreductase(phosphorylating), EC 1.2.1.12
   Phosphate + NAD + Glyceraldehyde3-phosphate ⇌ H+ + NADH + 1,3-Bisphospho-D-glycerate  (cytosol)
   Genes: QQQ97441_1
   KEGG R01061; MetaNetX MNXR100040

12. ATP:3-phospho-D-glycerate 1-phosphotransferase, EC 2.7.2.3
   ATP + 3-Phosphoglycerate ⇌ ADP + 1,3-Bisphospho-D-glycerate  (cytosol)
   Genes: QQQ97440_1
   KEGG R01512; MetaNetX MNXR102538

13. 2,3-bisphospho-D-glycerate 2-phosphohydrolase, EC 5.4.2.11, 3.1.3.13
   H2O + DPG → Phosphate + 2 H+ + 3-Phosphoglycerate  (cytosol)
   Genes: QQQ97756_1

14. 2-Phospho-D-glycerate 2,3-phosphomutase, EC 5.4.2.11, 3.1.3.13
   2-Phospho-D-glycerate ⇌ 3-Phosphoglycerate  (cytosol)
   Genes: QQQ97756_1
   KEGG R01518; MetaNetX MNXR102547

15. alpha-D-Glucose 6-phosphate ketol-isomerase, EC 5.3.1.9
   D-glucose-6-phosphate ⇌ beta-D-Glucose 6-phosphate  (cytosol)
   Genes: QQQ97634_1

16. 3-Phospho-D-erythronate hydro-lyase, EC 4.2.1.11
   3-Phospho-D-erythronate ⇌ H2O + Phosphoenol-4-deoxy-3-tetrulosonate  (cytosol)
   Genes: QQQ96706_1
   KEGG R04206; MetaNetX MNXR108733

17. alpha-D-Glucose 6-phosphate ketol-isomerase, EC 5.3.1.9
   6-O-phosphonato-alpha-D-glucopyranose ⇌ 6-O-phosphonato-beta-D-fructofuranose  (cytosol)
   Genes: QQQ97634_1

18. beta-D-Fructose 1,6-bisphosphate 1-phosphohydrolase, EC 3.1.3.11
   H2O + 1,6-di-O-phosphonato-beta-D-fructofuranose → Phosphate + 6-O-phosphonato-beta-D-fructofuranose  (cytosol)
   Genes: QQQ97471_1

19. Fructose-bisphosphatase, EC 3.1.3.11
   H2O + 1,6-di-O-phosphonato-beta-D-fructofuranose → Phosphate + D-fructose-6-phosphate  (cytosol)
   Genes: QQQ97471_1

Genes: QQQ96646_1, QQQ96706_1, QQQ97471_1, QQQ97634_1, QQQ96803_1, QQQ97441_1, QQQ96304_1, QQQ97440_1, QQQ97756_1